762948.4 (emmamglass/PATHGENN): genome-scale metabolic model of Rothia dentocariosa ATCC 17931
File 762948.4.sbml in the GitHub repository emmamglass/PATHGENN.

The model has 963 reactions, 1084 metabolites and 676 genes. Metabolites by compartment: cytosol 1044, extracellular 40.
The model file names no subsystems; reactions are grouped by the subsystem or pathway that their identifiers have in BiGG, VMH, KEGG or MetaCyc, so a group may be only a fragment of its pathway.

Subsystems (reactions, genes):
- Reactions with no subsystem: 89, 97
- Purine metabolism: 69, 75
- Pyrimidine metabolism: 65, 46
- Exchange and demand reactions: 45, 0
- Transport: 35, 0
- Glycolysis / Gluconeogenesis: 29, 42
- Fatty acid biosynthesis: 26, 15
- Cysteine and methionine metabolism: 25, 26
- Porphyrin and chlorophyll metabolism: 24, 28
- Arginine and proline metabolism: 20, 14
- Ubiquinone and other terpenoid-quinone biosynthesis: 19, 21
- Glycine, serine and threonine metabolism: 19, 22
- Phenylalanine, tyrosine and tryptophan biosynthesis: 17, 21
- Valine, leucine and isoleucine biosynthesis: 17, 9
- Pentose phosphate pathway: 16, 15
- One carbon pool by folate: 15, 12
- Alanine, aspartate and glutamate metabolism: 15, 18
- Valine, leucine and isoleucine degradation: 15, 13
- Pantothenate and CoA biosynthesis: 13, 12
- Folate biosynthesis: 13, 15
- Fructose and mannose metabolism: 13, 18
- Glycerophospholipid metabolism: 12, 10
- Terpenoid backbone biosynthesis: 12, 12
- Nicotinate and nicotinamide metabolism: 11, 14
- Amino sugar and nucleotide sugar metabolism: 11, 9
- Starch and sucrose metabolism: 11, 13
- Riboflavin metabolism: 10, 12
- Phenylalanine metabolism: 10, 16
- Metabolism of xenobiotics by cytochrome P450: 10, 7
- Pyruvate metabolism: 9, 11
- Chlorocyclohexane and chlorobenzene degradation: 9, 2
- Glyoxylate and dicarboxylate metabolism: 8, 17
- Drug metabolism - other enzymes: 8, 8
- Thiamine metabolism: 8, 7
- Galactose metabolism: 8, 13
- Lysine biosynthesis: 8, 11
- Glutathione metabolism: 8, 11
- Steroid hormone biosynthesis: 8, 1
- Nitrogen metabolism: 7, 11
- Selenocompound metabolism: 7, 16
- Chloroalkane and chloroalkene degradation: 7, 11
- Fatty Acid Degradation: 7, 12
- Histidine metabolism: 7, 6
- Fatty acid elongation: 7, 1
- Tryptophan metabolism: 7, 8
- Peptidoglycan biosynthesis: 6, 9
- Citrate cycle (TCA cycle): 6, 11
- Methane metabolism: 6, 6
- Glycerolipid metabolism: 6, 8
- Glucosinolate biosynthesis: 6, 1
- beta-Alanine metabolism: 5, 7
- Propanoate metabolism: 5, 4
- Sulfur metabolism: 5, 5
- Biosynthesis of type II polyketide products: 5, 3
- Limonene and pinene degradation: 5, 3
- Vitamin B6 metabolism: 4, 3
- Biotin metabolism: 4, 4
- D-Glutamine and D-glutamate metabolism: 4, 6
- Butanoate metabolism: 3, 2
- Drug metabolism - cytochrome P450: 3, 6
- Tyrosine metabolism: 3, 9
- Pentose and glucuronate interconversions: 3, 3
- fatty acid beta-oxidation II (peroxisome): 3, 4
- Benzoate degradation: 3, 4
- Aminobenzoate degradation: 3, 4
- Nitrotoluene degradation: 3, 3
- Streptomycin biosynthesis: 3, 4
- Aminoacyl-tRNA biosynthesis: 2, 3
- Steroid degradation: 2, 2
- Naphthalene degradation: 2, 6
- Biosynthesis of ansamycins: 2, 3
- Taurine and hypotaurine metabolism: 2, 2
- Butirosin and neomycin biosynthesis: 2, 2
- D-Alanine metabolism: 2, 4
- Ascorbate and aldarate metabolism: 2, 2
- Styrene degradation: 2, 3
- Arachidonic acid metabolism: 2, 1
- Lipopolysaccharide biosynthesis: 2, 2
- Biosynthesis of siderophore group nonribosomal peptides: 2, 3
- Carbon fixation in photosynthetic organisms: 2, 2
- Fluorobenzoate degradation: 2, 1
- Toluene degradation: 2, 1
- Tetracycline biosynthesis: 2, 1
- Caprolactam degradation: 1, 2
- superpathway of cytosolic glycolysis (plants), pyruvate dehydrogenase and TCA cycle: 1, 5
- pyruvate fermentation to acetate and lactate I: 1, 11
- Synthesis and degradation of ketone bodies: 1, 1
- Retinol metabolism: 1, 6
- Phenylpropanoid biosynthesis: 1, 3
- molybdenum cofactor biosynthesis: 1, 6
- C5-Branched dibasic acid metabolism: 1, 2
- N-Glycan biosynthesis: 1, 4
- enterobacterial common antigen biosynthesis: 1, 2
- Biosynthesis of unsaturated fatty acids: 1, 5
- unsaturated, even numbered fatty acid beta-oxidation: 1, 1
- patulin biosynthesis: 1, 1
- Carotenoid biosynthesis: 1, 1
- methanol oxidation to carbon dioxide: 1, 2
- glycerol degradation V: 1, 2
- cyanate degradation: 1, 3
- trehalose degradation I (low osmolarity): 1, 1
- Xylene degradation: 1, 1
- Carbon fixation pathways in prokaryotes: 1, 1
- Puromycin biosynthesis: 1, 1
- Lysine degradation: 1, 1
- Lipoic acid metabolism: 1, 1
- superpathway of seleno-compound metabolism: 1, 1
- beta-alanine biosynthesis II: 1, 1
- Ether lipid metabolism: 1, 1
- iron reduction and absorption: 1, 0
- L-proline biosynthesis II (from arginine): 1, 0

Biomass reaction Biomass Reaction: 0.4 Protein biosynthesis + 0.15 RNA transcription + 0.05 DNA replication + 0.05 Lipid + 0.2 Cofactor Pool + 20 H2O + 20 ATP => Biomass + 20 ADP + 20 Phosphate